AGORA2 Bacillus cereus VD136: Glutamate metabolism
Organism: Bacillus cereus VD136
12 reactions and 16 genes.

- 1-Pyrroline-5-carboxylate + 2 H2O + NAD+ → L-glutamate + H+ + NADH in the cytosol. 1-pyrroline-5-carboxylate dehydrogenase (EC 1.5.1.12), encoded by IIW_RS02920.
- ATP + L-glutamate + Ammonium → ADP + L-glutamine + H+ + phosphate in the cytosol. Glutamine Synthetase (EC 6.3.1.2), encoded by 1053234.3.4153_18.peg.
- L-glutamine + H2O → L-glutamate + Ammonium in the cytosol. glutaminase (EC 1.4.1.13, 1.4.7.1, 3.5.1.2, 3.5.1.38, 4.3.3.6, 6.3.4.2, 6.3.5.2, 6.3.5.4, 6.3.5.5), encoded by 1053234.3.1002.peg.
- L-glutamate + H+ → 4-Aminobutanoate + CO2 in the cytosol. Glutamate Decarboxylase (EC 4.1.1.15), encoded by IIW_RS17615.
- 4-Aminobutanoate + 2-Oxoglutarate → L-glutamate + Succinic semialdehyde in the cytosol. 4-aminobutyrate transaminase (EC 2.6.1.19), encoded by IIW_RS13775 or IIW_RS02980 or IIW_RS05545.
- L-glutamate + H2O + NAD+ → 2-Oxoglutarate + H+ + NADH + Ammonium in the cytosol. glutamate dehydrogenase (NAD) (EC 1.4.1.4), encoded by 1053234.3.2068_6.peg or 1053234.3.2210_6.peg.
- 2-Oxoglutarate + D-alanine ⇌ D-Glutamate + Pyruvate in the cytosol. D-alanine transaminase (EC 2.6.1.21), encoded by IIW_RS13055 or IIW_RS01445.
- D-Glutamate ⇌ L-glutamate in the cytosol. glutamate racemase (EC 5.1.1.3), encoded by 1053234.3.4982.peg.
- L-glutamate + H2O + NADP+ ⇌ 2-Oxoglutarate + H+ + NADPH + Ammonium in the cytosol. glutamate dehydrogenase (NADP) (EC 1.4.1.4), encoded by 1053234.3.2068_2.peg or 1053234.3.2210_2.peg.
- 2 L-glutamate + NADP+ ⇌ 2-Oxoglutarate + L-glutamine + H+ + NADPH in the cytosol. L-Glutamate:NADP+ oxidoreductase (transaminating) (EC 1.4.1.13), encoded by unknown gene and IIW_RS03765.
- 2-Oxoglutarate + L-glutamine + H+ + NADH → 2 L-glutamate + NAD+ in the cytosol. glutamate synthase (NADH2) (EC 1.4.1.13), encoded by 1053234.3.1027_1.peg.
- L-Glutamate 5-semialdehyde + H2O + NAD+ → L-glutamate + 2 H+ + NADH in the cytosol. 1-pyrroline-5-carboxylate dehydrogenase (EC 1.5.1.12), encoded by IIW_RS02920.